L-lysine biosynthesis III in Roseburia intestinalis
Subsystem of Generated by homology with MetaCyc database (JunGeng/Microbiota-D3), a genome-scale metabolic model of Roseburia intestinalis. It holds 4 reactions and 4 genes.

1. 4-hydroxy-tetrahydrodipicolinate synthase (DIHYDRODIPICSYN-RXN), EC 4.3.3.7
   L-aspartate 4-semialdehyde + pyruvate => (2S,4S)-4-hydroxy-2,3,4,5-tetrahydrodipicolinate + H+ + H2O  (system)
   Genes: WP_006857014.1
   Evidence: PMID 20503968

2. 4-hydroxy-tetrahydrodipicolinate reductase (RXN-14014), EC 1.17.1.8
   (2S,4S)-4-hydroxy-2,3,4,5-tetrahydrodipicolinate + NADH-P-OR-NOP + H+ => (S)-2,3,4,5-tetrahydrodipicolinate + NAD(P)+ + H2O  (system)
   Genes: WP_006857015.1
   Evidence: PMID 4378965

3. aspartate kinase;aspartokinase (ASPARTATEKIN-RXN), EC 2.7.2.4
   ATP + L-aspartate => ADP + L-aspartyl-4-phosphate  (system)
   Genes: WP_044998875.1

4. aspartate semialdehyde dehydrogenase;aspartate-beta-semialdehyde dehydrogenase;aspartate-semialdehyde dehydrogenase (ASPARTATE-SEMIALDEHYDE-DEHYDROGENASE-RXN), EC 1.2.1.11
   L-aspartate 4-semialdehyde + NADP+ + phosphate <=> L-aspartyl-4-phosphate + NADPH + H+  (system)
   Genes: WP_006858738.1